AGORA2 Escherichia coli KTE53: Sphingolipid metabolism
Organism: Escherichia coli KTE53
13 reactions and 8 genes.

- N-Acetyl-D-galactosaminyl-1,4-beta-N-acetylneuraminyl-2,3-alpha-D- galactosyl-1,4-beta-D-glucosylceramide + H2O <=> N-acetylneuraminate + GA2 in the cytosol. N-Acetyl-D-galactosaminyl-(N-acetylneuraminyl)-D-galactosyl-D-glucosylceramide Hydrolase, encoded by WP_000871498.1.
- beta-D-Galactosyl-1,4-beta-D-glucosylceramide + N-acetylneuraminate <=> alpha-N-acetylneuraminosyl-(2->3)-beta-D-galactosyl-(1->4)-beta-D-glucosylceramide(1-) + H2O in the cytosol. (N-Acetylneuraminyl)-D-galactosyl-D-glucosylceramide hydrolase, encoded by WP_000871498.1.
- beta-D-Galactosyl-1,4-beta-D-glucosylceramide + H2O <=> D-Galactose + D-glucosyl-N-acylsphingosine in the cytosol. beta-D-Galactosyl-1,4-beta-D-glucosylceramide galactohydrolase, encoded by WP_000177874.1 or A1SE_RS18845.
- beta-D-Galactosyl-1,4-beta-D-glucosylceramide + H2O <=> beta D-Galactose + D-glucosyl-N-acylsphingosine in the cytosol. beta-D-Galactosyl-1,4-beta-D-glucosylceramide galactohydrolase, encoded by WP_000177874.1 or A1SE_RS18845.
- ceramide 1-phosphate(2-) + H2O => N-acylsphingosine + phosphate in the cytosol. Phosphatidate Phosphatase (EC 3.1.3.4), encoded by WP_001555570.1.
- N-acylsphingosine + Phosphatidylcholine => diglyceride + sphingomyelin betaine in the cytosol. Sphingomyelin Synthase (Homo Sapiens), encoded by WP_000461633.1.
- H2O + sphingomyelin betaine => choline phosphate(1-) + N-acylsphingosine + H+ in the cytosol. Sphingomyelin Phosphodiesterase (EC 3.1.4.12), encoded by A1SE_RS22760.
- Phosphodimethylethanolamine + S-Adenosyl-L-methionine <=> S-Adenosyl-L-homocysteine + choline phosphate(1-) in the cytosol. S-Adenosyl-L-Methionine:Phosphodimethylethanolamine N-Methyltransferase (EC 2.1.1.103), encoded by WP_000139091.1.
- N-methylethanolaminium phosphate(1-) + S-Adenosyl-L-methionine <=> Phosphodimethylethanolamine + S-Adenosyl-L-homocysteine + 2 H+ in the cytosol. S-Adenosyl-L-Methionine:Methylethanolamine Phosphate N-Methyltransferase (EC 2.1.1.103), encoded by WP_000139091.1.
- H2O + sphingosine 1-phosphate(1-) => phosphate + sphingosine(1+) in the cytosol. Phosphatidate Phosphatase (EC 3.1.3.4), encoded by WP_001555570.1.
- N-acetylneuraminosyl-D-galactosyl-N-acetyl-D-galactosaminyl-(N-acetylneuraminosyl)-D-galactosyl-D-glucosylceramide dianion + H2O => N-acetylneuraminate + ganglioside GM1 in the cytosol. Sialidase, Cytosol (Neu2), encoded by WP_000871498.1.
- H+ + Palmitoyl-CoA (n-C16:0CoA) + L-serine => (2S)-1-hydroxy-3-oxooctadecan-2-aminium + CO2 + CoA in the cytosol. Serine C-Palmitoyltransferase (EC 2.3.1.50), encoded by WP_000184858.1.
- H2O + (2S,3R)-2-azaniumyl-3-hydroxyoctadecyl phosphate => phosphate + sphinganine(1+) in the cytosol. 3-Sn-Phosphatidate Phosphohydrolase Sphingolipid Metabolism (EC 3.1.3.4), encoded by WP_001555570.1.